Streptomycin biosynthesis in Corynebacterium diphtheriae bv. mitis
Subsystem of 1806053.29 (emmamglass/PATHGENN), a genome-scale metabolic model of Corynebacterium diphtheriae bv. mitis. It holds 6 reactions and 10 genes.
The model file names no subsystems; reactions are grouped by the subsystem or pathway that their identifiers have in BiGG, VMH, KEGG or MetaCyc, so a group may be only a fragment of its pathway.
The model names genes by KEGG entries, such as xyl:ET495_09035. These are probably homologs, not this organism's own genes.

1. Dttp:Alpha-D-Glucose-1-Phosphate Thymidylyltransferase (rxn33715_c), EC 2.7.7.24
   Glucose-1-phosphate + TTP <-> dTDPglucose + PPi  (cytosol)
   Genes: xyl:ET495_09035 or cdw:CDPW8_0363

2. Dtdp-Glucose 4,6-Dehydratase (rxn33182_c), EC 4.2.1.46
   dTDPglucose -> dTDP-4-oxo-6-deoxy-D-glucose + H2O  (cytosol)
   Genes: cdi:DIP0362 or hma:rrnAC2178

3. Dtdp-4-Dehydrorhamnose Reductase (rxn32259_c), EC 1.1.1.133
   dTDP-4-oxo-L-rhamnose + NADPH + H+ <-> dTDP-rhamnose + NADP  (cytosol)
   Genes: aos:AXE84_07825

4. 1D-myo-inositol-3-phosphate lyase (isomerizing) (rxn38174_c), EC 5.5.1.4
   6-O-phosphonato-alpha-D-glucopyranose -> Inositol 3-phosphate  (cytosol)
   Genes: cdi:DIP0115

5. Myo-Inositol-1(Or 4)-Monophosphatase (rxn28001_c), EC 3.1.3.25
   H2O + Inositol 3-phosphate -> Phosphate + L-Inositol  (cytosol)
   Genes: cde:CDHC02_1304 or cde:CDHC02_1446

6. Hexokinase (rxn34232_c), EC 2.7.1.1, 2.7.1.2
   ATP + D-Glucose <-> ADP + H+ + D-glucose-6-phosphate  (cytosol)
   Genes: cdh:CDB402_0429 or cdi:DIP1619